NAD Metabolism in Bacillus cytotoxicus NVH 391 98
Subsystem of EMBL GEMs Bacillus cytotoxicus NVH 391 98, a genome-scale metabolic model of Bacillus cytotoxicus NVH 391 98. It holds 4 reactions and 3 genes.
The model file names no subsystems; reactions are grouped by the subsystem or pathway that their identifiers have in BiGG, VMH, KEGG or MetaCyc, so a group may be only a fragment of its pathway.

1. Nicotinamide ribonucleotide phosphohydrolase (NMNHYD), EC 3.1.3.5
   H2O + NMN => Phosphate + N Ribosylnicotinamide C11H15N2O5  (cytosol)
   Genes: WP_081428411.1

2. Purine nucleoside phosphorylase (PNP), EC 2.4.2.1
   Phosphate + N Ribosylnicotinamide C11H15N2O5 <=> H+ + Nicotinamide + Alpha-D-Ribose 1-phosphate  (cytosol)
   Genes: WP_011984262.1 or WP_012095244.1

3. Nucleotide phosphatase (NP1), EC 2.4.2.1
   H+ + Nicotinate + Alpha-D-Ribose 1-phosphate => Phosphate + Nicotinate D-ribonucleoside  (cytosol)

4. Nicotinate D-ribonucleotide synthase (ATP) (NICRNS), EC 2.7.1.173
   ATP + Nicotinate D-ribonucleoside => ADP + H+ + Nicotinate D-ribonucleotide  (cytosol)
   Genes: WP_081428411.1

Genes: WP_081428411.1, WP_011984262.1, WP_012095244.1